Amino sugar and nucleotide sugar metabolism in Streptococcus pyogenes M1 476
Subsystem of 1207470.4 (emmamglass/PATHGENN), a genome-scale metabolic model of Streptococcus pyogenes M1 476. It holds 13 reactions and 13 genes.
The model file names no subsystems; reactions are grouped by the subsystem or pathway that their identifiers have in BiGG, VMH, KEGG or MetaCyc, so a group may be only a fragment of its pathway.
The model names genes by KEGG entries, such as spy:SPy_0251. These are probably homologs, not this organism's own genes.

- N-Acetyl-D-glucosamine 6-phosphate <-> N-Acetylmannosamine 6-phosphate in the cytosol. N-Acetyl-D-glucosamine 6-phosphate 2-epimerase (EC 5.1.3.9), encoded by spy:SPy_0251.
- Chitobiose + H2O <-> 2 N-Acetyl-beta-D-glucosamine in the cytosol. chitobiose N-acetylglucosaminohydrolase (EC 3.2.1.52), encoded by cprv:CYPRO_2013 or fbe:FF125_09250 or stv:V470_10735.
- Undecaprenylphosphate + UDP-L-Ara4FN + H+ <-> Undecaprenyl phosphate alpha-L-Ara4FN + UDP in the cytosol. Udp-4-Deoxy-4-Formamido-L-Arabinose:Undecaprenyl-Phosphate 4-Deoxy-4-Formamido-L-Arabinosyltransferase (EC 2.4.2.-, 2.7.8.30), encoded by acii:C4901_01075.
- 5-acetamido-3,5-dideoxy-D-glycero-beta-D-galacto-non-2-ulopyranosonate <-> N-Acetyl-D-mannosamine + Pyruvate in the cytosol. N-Acetylneuraminate pyruvate-lyase (N-acetyl-D-mannosamine-forming) (EC 4.1.3.3), encoded by spy:SPy_0257.
- H2O + N-Acetyl-D-glucosamine 6-phosphate <-> Acetate + D-Glucosamine phosphate in the cytosol. N-Acetyl-D-glucosamine-6-phosphate amidohydrolase (EC 3.5.1.25), encoded by spy:SPy_1694.
- D-Glucosamine phosphate <-> D-Glucosamine1-phosphate in the cytosol. Phosphoglucosamine Mutase (EC 5.4.2.10), encoded by spy:SPy_1038.
- Acetyl-CoA + D-Glucosamine1-phosphate -> CoA + H+ + N-Acetyl-D-glucosamine1-phosphate in the cytosol. Glucosamine-1-Phosphate N-Acetyltransferase (EC 2.3.1.157), encoded by spy:SPy_0443.
- N-Acetyl-D-glucosamine1-phosphate + UTP <-> PPi + UDP-N-acetylglucosamine in the cytosol. Udp-N-Acetylglucosamine Diphosphorylase (EC 2.7.7.23), encoded by spy:SPy_0443.
- UDP-N-acetylglucosamine + Phosphoenolpyruvate -> UDP-N-acetylglucosamine enolpyruvate + Phosphate in the cytosol. Phosphoenolpyruvate:Udp-N-Acetyl-D-Glucosamine 1-Carboxyvinyl-Transferase (EC 2.5.1.7), encoded by spy:SPy_0763 or spy:SPy_1358.
- NADP + UDP-MurNAc <-> NADPH + H+ + UDP-N-acetylglucosamine enolpyruvate in the cytosol. UDP-N-acetylmuramate:NADP+ oxidoreductase (EC 1.1.1.158, 1.3.1.98), encoded by spy:SPy_1101.
- UDP-MurNAc + NAD <-> NADH + H+ + UDP-N-acetylglucosamine enolpyruvate in the cytosol. UDP-N-acetylmuramate:NADP+ oxidoreductase (EC 1.1.1.158, 1.3.1.98), encoded by spy:SPy_1101.
- UDP-N-acetylglucosamine <-> UDP-N-acetyl-D-mannosamine in the cytosol. UDP-N-acetyl-D-glucosamine 2-epimerase (EC 5.1.3.14), no gene assigned.
- H2O + D-Glucosamine phosphate <-> NH3 + 6-O-phosphonato-beta-D-fructofuranose in the cytosol. D-Glucosamine-6-Phosphate Aminohydrolase (Ketol Isomerizing) (EC 3.5.99.6), encoded by spy:SPy_1399.